One subsystem of MM130.1 (migp11/consistency-analysis), a genome-scale metabolic model of an organism or community that the file does not name: 3 reactions and 1 gene.

reaction | equation | compartment | EC | gene rule | PMID
Galactitol transport via PEP:Pyr PTS | Dulcose [extracellular] + Phosphoenolpyruvate [cytosol] <=> Galactitol 1-phosphate [cytosol] + Pyruvate [cytosol] | several | - | GENE | -
Galactitol-1-phosphate:NAD oxidoreductase | Galactitol 1-phosphate + NAD <=> NADH + H+ + D-Tagatose 6-phosphate | cytosol | 1.1.1.251 | GENE | -
ATP:D-tagatose-6-phosphate 1-phosphotransferase | ATP + D-Tagatose 6-phosphate <=> ADP + D-Tagatose 1,6-biphosphate | cytosol | 2.7.1.11 | GENE | -

Subsystem: D-Tagatose and Galactitol Utilization